Reactions with no subsystem in Spiroplasma mirum ATCC 29335
Subsystem of KBase model GCF_000565195.1, a genome-scale metabolic model of Spiroplasma mirum ATCC 29335. It holds 166 reactions and 118 genes.

- -> DNA replication in the cytosol. DNA replication, encoded by P344_RS03910 and P344_RS00015 and P344_RS02665 and P344_RS00005 and P344_RS01470 and P344_RS02055 and P344_RS04310 and P344_RS00035 and P344_RS04800 and P344_RS02675 and P344_RS01160 and P344_RS00010 and P344_RS04430 and P344_RS02050 and P344_RS00020 and P344_RS03885 and P344_RS00050 and P344_RS00620 and P344_RS00160 and P344_RS05165.
- 35.5403 H2O + 40.1102 ATP + 0.00309647 NAD + 0.00309647 NADP + 0.00309647 CoA + 0.00309647 FAD + 0.00309647 Pyridoxal phosphate + 0.00309647 S-Adenosyl-L-methionine + 0.219088 L-Glutamate + 0.00309647 Heme + 0.00309647 Mn2+ + 0.50987 Glycine + 0.00309647 Zn2+ + 0.427934 L-Alanine + 0.135407 GTP + 0.285438 L-Lysine + 0.200831 L-Aspartate + 0.00309647 GSH + 0.00309647 Sulfate + 0.246697 L-Arginine + 0.0841036 CTP + 0.219088 L-Glutamine + 0.179456 L-Serine + 0.00309647 TPP + 0.00309647 Cu2+ + 0.127801 L-Methionine + 0.0908319 UTP + 0.00309647 Ca2+ + 0.0472019 L-Tryptophan + 0.154519 L-Phenylalanine + 0.120677 L-Tyrosine + 0.0761465 L-Cysteine + 0.00309647 Tetrahydrofolate + 0.00309647 Cl- + 0.375389 L-Leucine + 0.022626 dATP + 0.00309647 Putrescine + 0.0792636 L-Histidine + 0.184355 L-Proline + 0.200831 L-Asparagine + 0.00309647 Co2+ + 0.352233 L-Valine + 0.211073 L-Threonine + 0.00309647 Calomide + 0.00309647 10-Formyltetrahydrofolate + 0.00309647 K+ + 0.00309647 Riboflavin + 0.00942216 dGTP + 0.00309647 Mg + 0.00309647 Spermidine + 0.241799 L-Isoleucine + 0.00309647 5-Methyltetrahydrofolate + 0.00942216 dCTP + 0.022626 TTP + 0.00309647 Siroheme + 0.0250106 Bactoprenyl diphosphate + 0.00309647 Fe2+ + 0.00309647 fe3 + 0.00309647 ACP + 0.00309647 2-Demethylmenaquinone 8 + 0.0250106 core oligosaccharide lipid A + 0.00309647 Menaquinone 8 + 0.010648 phosphatidylethanolamine dioctadecanoyl + 0.010648 Phosphatidylglycerol dioctadecanoyl + 0.00309647 Ubiquinone-8 + 0.0250106 Peptidoglycan polymer (n subunits) + 0.010648 Diisoheptadecanoylphosphatidylethanolamine + 0.010648 Dianteisoheptadecanoylphosphatidylethanolamine + 0.010648 Diisoheptadecanoylphosphatidylglycerol + 0.010648 Dianteisoheptadecanoylphosphatidylglycerol + 0.010648 Stearoylcardiolipin (B. subtilis) + 0.010648 Isoheptadecanoylcardiolipin (B. subtilis) + 0.010648 Anteisoheptadecanoylcardiolipin (B. subtilis) + Protein biosynthesis + DNA replication + RNA transcription -> 40 ADP + 39.9969 Phosphate + 0.484614 PPi + 40 H+ + 0.00309647 Dimethylbenzimidazole + 0.00309647 Cobinamide + Biomass + 0.00309647 apo-ACP + 0.0250106 Peptidoglycan polymer (n-1 subunits) in the cytosol. GramNegativeBiomass auto biomass, no gene assigned.
- Undecaprenyl-diphospho-N-acetylmuramoyl--N-acetylglucosamine-L-ala-D-glu-meso-2-6-diaminopimeloyl-D-ala-D-ala + Peptidoglycan polymer (n-1 subunits) -> Bactoprenyl diphosphate + Peptidoglycan polymer (n subunits) in the cytosol. Peptidoglycan subunit synthesis, no gene assigned.
- H2O + gly-asp-L <-> Glycine + L-Aspartate in the cytosol. aminopeptidase (EC 3.4.13.18), encoded by P344_RS01430 or (P344_RS06130 and P344_RS04045) or P344_RS02465.
- H2O + Gly-Phe <-> Glycine + L-Phenylalanine in the cytosol. Gly-Phe aminopeptidase (EC 3.4.11.2), encoded by P344_RS01430 or (P344_RS06130 and P344_RS04045) or P344_RS02465.
- H2O + L-alanylglycine <-> Glycine + L-Alanine in the cytosol. aminopeptidase (EC 3.4.13.18), encoded by P344_RS01430 or (P344_RS06130 and P344_RS04045) or P344_RS02465.
- H2O + Gly-Tyr <-> Glycine + L-Tyrosine in the cytosol. Gly-Try aminopeptidase (EC 3.4.11.2), encoded by P344_RS01430 or (P344_RS06130 and P344_RS04045) or P344_RS02465.
- H2O + Gly-Gln <-> Glycine + L-Glutamine in the cytosol. aminopeptidase (EC 3.4.13.18), encoded by P344_RS01430 or (P344_RS06130 and P344_RS04045) or P344_RS02465.
- H2O + Gly-Cys <-> Glycine + L-Cysteine in the cytosol. Gly-Cys aminopeptidase (EC 3.4.11.2), encoded by P344_RS01430 or (P344_RS06130 and P344_RS04045) or P344_RS02465.
- H2O + gly-glu-L <-> L-Glutamate + Glycine in the cytosol. methionyl aminopeptidase, encoded by P344_RS01430 or (P344_RS06130 and P344_RS04045) or P344_RS02465.
- ATP + L-Glutamate + 10-Formyltetrahydrofolate -> ADP + Phosphate + H+ + 10-Formyl-THF-L-glutamate in the cytosol. 10-Formyltetrahydrofolate:L-glutamate ligase (ADP-forming) (EC 6.3.2.12, 6.3.2.17), encoded by P344_RS04815.
- H2O + ala-L-glu-L <-> L-Glutamate + L-Alanine in the cytosol. methionyl aminopeptidase, encoded by P344_RS01430 or (P344_RS06130 and P344_RS04045) or P344_RS02465.
- 2 ADP + Phosphate + L-Glutamate + 3 H+ + Carbamoylphosphate -> 2 H2O + 2 ATP + CO2 + L-Glutamine in the cytosol. Carbamoyl-phosphate synthase arginine-specific large chain, no gene assigned.
- H2O + Ala-Gln <-> L-Alanine + L-Glutamine in the cytosol. aminopeptidase (EC 3.4.13.18), encoded by P344_RS01430 or (P344_RS06130 and P344_RS04045) or P344_RS02465.
- H2O + ala-L-Thr-L <-> L-Alanine + L-Threonine in the cytosol. methionyl aminopeptidase, encoded by P344_RS01430 or (P344_RS06130 and P344_RS04045) or P344_RS02465.
- H2O + ala-L-asp-L <-> L-Alanine + L-Aspartate in the cytosol. aminopeptidase (EC 3.4.13.18), encoded by P344_RS01430 or (P344_RS06130 and P344_RS04045) or P344_RS02465.
- H2O + Ala-His <-> L-Alanine + L-Histidine in the cytosol. aminopeptidase (EC 3.4.13.18), encoded by P344_RS01430 or (P344_RS06130 and P344_RS04045) or P344_RS02465.
- H2O + H+ + met-L-ala-L <-> L-Alanine + L-Methionine in the cytosol. methionyl aminopeptidase, encoded by P344_RS01430 or (P344_RS06130 and P344_RS04045) or P344_RS02465.
- Acetyl-CoA + L-Alanine -> CoA + 2-Amino-4-oxopentanoate in the cytosol. rxn00281 (EC 2.3.1.-), no gene assigned.
- H2O + Gly-Met <-> Glycine + L-Methionine in the cytosol. aminopeptidase (EC 3.4.13.18), encoded by P344_RS01430 or (P344_RS06130 and P344_RS04045) or P344_RS02465.
- H2O + Gly-Leu <-> Glycine + L-Leucine in the cytosol. Gly-Leu aminopeptidase (EC 3.4.11.2), encoded by P344_RS01430 or (P344_RS06130 and P344_RS04045) or P344_RS02465.
- H2O + gly-asn-L <-> Glycine + L-Asparagine in the cytosol. methionyl aminopeptidase, encoded by P344_RS01430 or (P344_RS06130 and P344_RS04045) or P344_RS02465.
- NADH + Acetate + Glycine + 2 H+ -> H2O + NAD + L-Threonine in the cytosol. Threonine dehydrogenase, no gene assigned.
- L-Glutamine + Chorismate -> Pyruvate + L-Glutamate + H+ + ABEE in the cytosol. para-aminobenzoate synthetase component II, no gene assigned.
- TPP + ALCTT <-> Pyruvate + 2-Hydroxyethyl-ThPP in the cytosol. 2-Acetolactate pyruvate-lyase (carboxylating) (EC 2.2.1.6), encoded by P344_RS05625.
- 2-Oxobutyrate + 2-Hydroxyethyl-ThPP -> TPP + 2-Aceto-2-hydroxybutanoate in the cytosol. (S)-2-Aceto-2-hydroxybutanoate pyruvate-lyase (carboxylating) (EC 2.2.1.6), no gene assigned.
- L-Glutamate + 4-Hydroxy-2-oxoglutarate -> 2-Oxoglutarate + 4-Hydroxy-L-glutamate in the cytosol. 4-Hydroxy-L-glutamate:2-oxoglutarate aminotransferase (EC 2.6.1.23), no gene assigned.
- 2 Phosphatidylglycerol dioctadecanoyl <-> Glycerol + Stearoylcardiolipin (B. subtilis) in the cytosol. stearoyl-cardiolipin synthase, encoded by P344_RS05105.
- 2 Diisoheptadecanoylphosphatidylglycerol <-> Glycerol + Isoheptadecanoylcardiolipin (B. subtilis) in the cytosol. isoheptadecanoyl-cardiolipin synthase, encoded by P344_RS05105.
- 2 Dianteisoheptadecanoylphosphatidylglycerol <-> Glycerol + Anteisoheptadecanoylcardiolipin (B. subtilis) in the cytosol. anteisoheptadecanoyl-cardiolipin synthase, encoded by P344_RS05105.
- 2 Phosphatidylglycerol ditetradecanoyl <-> Glycerol + Myristoylcardiolipin (B. subtilis) in the cytosol. myristoyl-cardiolipin synthase, encoded by P344_RS05105.
- 2 Diisohexadecanoylphosphatidylglycerol <-> Glycerol + Isohexadecanoylcardiolipin (B. subtilis) in the cytosol. isohexadecanoyl-cardiolipin synthase, encoded by P344_RS05105.
- 2 Diisopentadecanoylphosphatidylglycerol <-> Glycerol + Isopentadecanoylcardiolipin (B. subtilis) in the cytosol. isopentadecanoyl-cardiolipin synthase, encoded by P344_RS05105.
- 2 Phosphatidylglycerol dihexadecanoyl <-> Glycerol + Palmitoylcardiolipin (B. subtilis) in the cytosol. palmitoyl-cardiolipin synthase, encoded by P344_RS05105.
- 2 Diisotetradecanoylphosphatidylglycerol <-> Glycerol + Isotetradecanoylcardiolipin (B. subtilis) in the cytosol. isotetradecanoyl-cardiolipin synthase, encoded by P344_RS05105.
- 2 Dianteisopentadecanoylphosphatidylglycerol <-> Glycerol + Anteisopentadecanoylcardiolipin (B. subtilis) in the cytosol. anteisopentadecanoyl-cardiolipin synthase, encoded by P344_RS05105.
- Glycerol-3-phosphate + fa4coa -> CoA + 1-anteisopentadecanoyl-sn-glycerol 3-phosphate in the cytosol. anteisopentadecanoyl-glycerol-3-phosphate O-acyltransferase (EC 2.3.1.15), encoded by P344_RS00745 and P344_RS03935 and P344_RS02655.
- fa4coa + 1-anteisopentadecanoyl-sn-glycerol 3-phosphate -> CoA + H+ + 1,2-dianteisopentadecanoyl-sn-glycerol 3-phosphate in the cytosol. anteisopentadecanoyl-1-acylglycerol-3-phosphate O-acyltransferase (EC 2.3.1.51), encoded by P344_RS02040.
- CTP + 1,2-dianteisopentadecanoyl-sn-glycerol 3-phosphate <-> PPi + H+ + CDP-1,2-dianteisopentadecanoylglycerol in the cytosol. anteisopentadecanoyl-phosphatidate cytidylyltransferase (EC 2.7.7.41), encoded by P344_RS03925.
- Glycerol-3-phosphate + CDP-1,2-dianteisopentadecanoylglycerol <-> CMP + Dianteisopentadecanoylphosphatidylglycerophosphate in the cytosol. anteisopentadecanoyl-CDPdiacylglycerol:sn-glycerol-3-phosphate 3-phosphatidyltransferase (EC 2.7.8.5), encoded by P344_RS04240.
- ATP + 1,2-Dianteisopentadecanoyl-sn-glycerol <-> ADP + 1,2-dianteisopentadecanoyl-sn-glycerol 3-phosphate in the cytosol. anteisopentadecanoyl-Diacylglycerol kinase (EC 2.7.1.107), encoded by P344_RS03640.
- ATP + 1,2-Dianteisoheptadecanoyl-sn-glycerol <-> ADP + 1,2-dianteisoheptadecanoyl-sn-glycerol 3-phosphate in the cytosol. anteisoheptadecanoyl-Diacylglycerol kinase (EC 2.7.1.107), encoded by P344_RS03640.
- CTP + 1,2-dianteisoheptadecanoyl-sn-glycerol 3-phosphate <-> PPi + H+ + CDP-1,2-dianteisoheptadecanoylglycerol in the cytosol. anteisoheptadecanoyl-phosphatidate cytidylyltransferase (EC 2.7.7.41), encoded by P344_RS03925.
- Glycerol-3-phosphate + CDP-1,2-dianteisoheptadecanoylglycerol <-> CMP + Dianteisoheptadecanoylphosphatidylglycerophosphate in the cytosol. anteisoheptadecanoyl-CDPdiacylglycerol:sn-glycerol-3-phosphate 3-phosphatidyltransferase (EC 2.7.8.5), encoded by P344_RS04240.
- H2O + Dianteisoheptadecanoylphosphatidylglycerophosphate -> Phosphate + H+ + Dianteisoheptadecanoylphosphatidylglycerol in the cytosol. anteisoheptadecanoyl-Phosphatidylglycerophosphate phosphohydrolase (EC 3.1.3.27), no gene assigned.
- L-Serine + CDP-1,2-dianteisoheptadecanoylglycerol -> CMP + 2 H+ + Dianteisoheptadecanoylphosphatidylserine in the cytosol. anteisoheptadecanoyl-CDPdiacylglycerol-serine O-phosphatidyltransferase (EC 2.7.8.8), no gene assigned.
- 2 H+ + Dianteisoheptadecanoylphosphatidylserine -> CO2 + Dianteisoheptadecanoylphosphatidylethanolamine in the cytosol. anteisoheptadecanoyl-phosphatidylserine decarboxylase (EC 4.1.1.65), no gene assigned.
- NADPH + H+ + 8-methyl-3-oxo-nonanoyl-ACP <-> NADP + 8-methyl-3-hydroxy-nonanoyl-ACP in the cytosol. 8-methyl-3-oxo-nonanoyl-ACP:NADP+ oxidoreductase (EC 1.1.1.0), encoded by P344_RS04245.
- H+ + ALCTT -> CO2 + ACTN in the cytosol. 2-Acetolactate carboxy-lyase (EC 4.1.1.5), encoded by P344_RS05620.
- NAD + TTP <-> NADP + H+ + dTDP in the cytosol. NAD kinase (dTTP) (EC 2.7.1.23), encoded by P344_RS00860.
- H2O + gly-pro-L -> Glycine + L-Proline in the cytosol. methionyl aminopeptidase, encoded by P344_RS01430 or (P344_RS06130 and P344_RS04045) or P344_RS02465.
- NADPH + H+ + 3-Oxooctodecanoyl-ACP <-> NADP + 3-Hydroxyoctodecanoyl-ACP in the cytosol. 3-Hydroxyoctodecanoyl-ACP:NADP+ oxidoreductase (EC 1.1.1.0), encoded by P344_RS04245.
- ATP + 1,2-Diisopentadecanoyl-sn-glycerol <-> ADP + 1,2-diisopentadecanoyl-sn-glycerol 3-phosphate in the cytosol. isopentadecanoyl-Diacylglycerol kinase (EC 2.7.1.107), encoded by P344_RS03640.
- CTP + 1,2-diisopentadecanoyl-sn-glycerol 3-phosphate <-> PPi + H+ + CDP-1,2-diisopentadecanoylglycerol in the cytosol. isopentadecanoyl-phosphatidate cytidylyltransferase (EC 2.7.7.41), encoded by P344_RS03925.
- Glycerol-3-phosphate + CDP-1,2-diisopentadecanoylglycerol <-> CMP + Diisopentadecanoylphosphatidylglycerophosphate in the cytosol. isopentadecanoyl-CDPdiacylglycerol:sn-glycerol-3-phosphate 3-phosphatidyltransferase (EC 2.7.8.5), encoded by P344_RS04240.
- H+ + strcoa + 1-octadecanoyl-sn-glycerol 3-phosphate -> CoA + 1,2-dioctadecanoyl-sn-glycerol 3-phosphate in the cytosol. stearoyl-1-acylglycerol-3-phosphate O-acyltransferase (EC 2.3.1.51), encoded by P344_RS02040.
- NADPH + H+ + 4-methyl-3-oxo-pentanoyl-ACP <-> NADP + 4-methyl-3-hydroxy-pentanoyl-ACP in the cytosol. 4-methyl-3-oxo-pentanoyl-ACP:NADP+ oxidoreductase (EC 1.1.1.0), encoded by P344_RS04245.
- Glycerol-3-phosphate + fa3coa -> CoA + 1-isopentadecanoyl-sn-glycerol 3-phosphate in the cytosol. isopentadecanoyl-glycerol-3-phosphate O-acyltransferase (EC 2.3.1.15), encoded by P344_RS02655 and P344_RS03935 and P344_RS00745.
- fa3coa + 1-isopentadecanoyl-sn-glycerol 3-phosphate -> CoA + H+ + 1,2-diisopentadecanoyl-sn-glycerol 3-phosphate in the cytosol. isopentadecanoyl-1-acylglycerol-3-phosphate O-acyltransferase (EC 2.3.1.51), encoded by P344_RS02040.
- NADPH + H+ + 10-methyl-3-oxo-undecanoyl-ACP <-> NADP + 10-methyl-3-hydroxy-undecanoyl-ACP in the cytosol. 10-methyl-3-oxo-undecanoyl-ACP:NADP+ oxidoreductase (EC 1.1.1.0), encoded by P344_RS04245.
- H+ + dATP + GMP <-> GDP + dADP in the cytosol. guanylate kinase (GMP:dATP), encoded by P344_RS04125.
- -> RNA transcription in the cytosol. RNA transcription, encoded by P344_RS01420 and P344_RS00750 and P344_RS00285 and P344_RS04750 and P344_RS03880 and P344_RS05750 and P344_RS04635.
- H2O + Ala-Leu -> L-Alanine + L-Leucine in the cytosol. aminopeptidase (EC 3.4.13.18), encoded by P344_RS01430 or (P344_RS06130 and P344_RS04045) or P344_RS02465.
- -> Protein biosynthesis in the cytosol. Protein biosynthesis, encoded by P344_RS01410 and P344_RS01030 and P344_RS01310 and P344_RS01360 and P344_RS00905 and P344_RS00165 and P344_RS00025 and P344_RS02690 and P344_RS00895 and P344_RS04115 and P344_RS01265 and P344_RS01305 and P344_RS05410 and P344_RS01370 and P344_RS01330 and P344_RS01300 and P344_RS00140 and P344_RS01505 and P344_RS05550 and P344_RS03245 and P344_RS01325 and P344_RS00155 and P344_RS05545 and P344_RS04745 and P344_RS03675 and P344_RS02155 and P344_RS01290 and P344_RS01340 and P344_RS05250 and P344_RS02615 and P344_RS03445 and P344_RS01345 and P344_RS01295 and P344_RS01415 and P344_RS03250 and P344_RS04450 and P344_RS00295 and P344_RS05160 and P344_RS01985 and P344_RS03325 and P344_RS02400 and P344_RS01380 and P344_RS04565 and P344_RS01405 and P344_RS03530 and P344_RS01355 and P344_RS01385 and P344_RS03405 and P344_RS05150 and P344_RS05405 and P344_RS05035 and P344_RS00300 and P344_RS01365 and P344_RS01320 and P344_RS01375 and P344_RS01315 and P344_RS05005 and P344_RS01350 and P344_RS00845 and P344_RS05155 and P344_RS03300 and P344_RS03440 and P344_RS02610 and P344_RS04380 and P344_RS01935 and P344_RS04765 and P344_RS00195 and P344_RS01425 and P344_RS00060 and P344_RS03365.
- NADPH + H+ + 14-methyl-3-oxo-pentadecanoyl-ACP <-> NADP + 14-methyl-3-hydroxy-pentadecanoyl-ACP in the cytosol. 14-methyl-3-oxo-pentadecanoyl-ACP:NADP+ oxidoreductase (EC 1.1.1.0), encoded by P344_RS04245.
- ATP + 1,2-Diisohexadecanoyl-sn-glycerol <-> ADP + 1,2-diisohexadecanoyl-sn-glycerol 3-phosphate in the cytosol. isohexadecanoyl-Diacylglycerol kinase (EC 2.7.1.107), encoded by P344_RS03640.
- CTP + 1,2-diisohexadecanoyl-sn-glycerol 3-phosphate <-> PPi + H+ + CDP-1,2-diisohexadecanoylglycerol in the cytosol. isohexadecanoyl-phosphatidate cytidylyltransferase (EC 2.7.7.41), encoded by P344_RS03925.
- Glycerol-3-phosphate + CDP-1,2-diisohexadecanoylglycerol <-> CMP + Diisohexadecanoylphosphatidylglycerophosphate in the cytosol. isohexadecanoyl-CDPdiacylglycerol:sn-glycerol-3-phosphate 3-phosphatidyltransferase (EC 2.7.8.5), encoded by P344_RS04240.
- ATP + 1,2-Diisoheptadecanoyl-sn-glycerol <-> ADP + 1,2-diisoheptadecanoyl-sn-glycerol 3-phosphate in the cytosol. isoheptadecanoyl-Diacylglycerol kinase (EC 2.7.1.107), encoded by P344_RS03640.
- CTP + 1,2-diisoheptadecanoyl-sn-glycerol 3-phosphate <-> PPi + H+ + CDP-1,2-diisoheptadecanoylglycerol in the cytosol. isoheptadecanoyl-phosphatidate cytidylyltransferase (EC 2.7.7.41), encoded by P344_RS03925.
- Glycerol-3-phosphate + CDP-1,2-diisoheptadecanoylglycerol <-> CMP + Diisoheptadecanoylphosphatidylglycerophosphate in the cytosol. isoheptadecanoyl-CDPdiacylglycerol:sn-glycerol-3-phosphate 3-phosphatidyltransferase (EC 2.7.8.5), encoded by P344_RS04240.
- H2O + Diisoheptadecanoylphosphatidylglycerophosphate -> Phosphate + H+ + Diisoheptadecanoylphosphatidylglycerol in the cytosol. isoheptadecanoyl-Phosphatidylglycerophosphate phosphohydrolase (EC 3.1.3.27), no gene assigned.
- L-Serine + CDP-1,2-diisoheptadecanoylglycerol -> CMP + 2 H+ + Diisoheptadecanoylphosphatidylserine in the cytosol. isoheptadecanoyl-CDPdiacylglycerol-serine O-phosphatidyltransferase (EC 2.7.8.8), no gene assigned.
- 2 H+ + Diisoheptadecanoylphosphatidylserine -> CO2 + Diisoheptadecanoylphosphatidylethanolamine in the cytosol. isoheptadecanoyl-phosphatidylserine decarboxylase (EC 4.1.1.65), no gene assigned.
- Glycerol-3-phosphate + fa1coa -> CoA + 1-isotetradecanoyl-sn-glycerol 3-phosphate in the cytosol. isotetradecanoyl-glycerol-3-phosphate O-acyltransferase (EC 2.3.1.15), encoded by P344_RS02655 and P344_RS03935 and P344_RS00745.
- fa1coa + 1-isotetradecanoyl-sn-glycerol 3-phosphate -> CoA + H+ + 1,2-diisotetradecanoyl-sn-glycerol 3-phosphate in the cytosol. isotetradecanoyl-1-acylglycerol-3-phosphate O-acyltransferase (EC 2.3.1.51), encoded by P344_RS02040.
- CTP + 1,2-diisotetradecanoyl-sn-glycerol 3-phosphate <-> PPi + H+ + CDP-1,2-diisotetradecanoylglycerol in the cytosol. isotetradecanoyl-phosphatidate cytidylyltransferase (EC 2.7.7.41), encoded by P344_RS03925.
- Glycerol-3-phosphate + CDP-1,2-diisotetradecanoylglycerol <-> CMP + Diisotetradecanoylphosphatidylglycerophosphate in the cytosol. isotetradecanoyl-CDPdiacylglycerol:sn-glycerol-3-phosphate 3-phosphatidyltransferase (EC 2.7.8.5), encoded by P344_RS04240.
- ATP + 1,2-Diisotetradecanoyl-sn-glycerol <-> ADP + 1,2-diisotetradecanoyl-sn-glycerol 3-phosphate in the cytosol. isotetradecanoyl-Diacylglycerol kinase (EC 2.7.1.107), encoded by P344_RS03640.
- Glycerol-3-phosphate + Myristoyl-CoA -> CoA + 1-tetradecanoyl-sn-glycerol 3-phosphate in the cytosol. myristoyl-glycerol-3-phosphate O-acyltransferase (EC 2.3.1.15), encoded by P344_RS00745 and P344_RS03935 and P344_RS02655.
- H+ + Myristoyl-CoA + 1-tetradecanoyl-sn-glycerol 3-phosphate -> CoA + 1,2-ditetradecanoyl-sn-glycerol 3-phosphate in the cytosol. myristoyl-1-acylglycerol-3-phosphate O-acyltransferase (EC 2.3.1.51), encoded by P344_RS02040.
- H2O + 5-Hydroxyisourate -> CO2 + H+ + (R)-Allantoin in the cytosol. rxn04132, no gene assigned.
- Glycerol-3-phosphate + fa6coa -> CoA + 1-isohexadecanoyl-sn-glycerol 3-phosphate in the cytosol. isohexadecanoyl-glycerol-3-phosphate O-acyltransferase (EC 2.3.1.15), encoded by P344_RS03935 and P344_RS00745 and P344_RS02655.
- fa6coa + 1-isohexadecanoyl-sn-glycerol 3-phosphate -> CoA + H+ + 1,2-diisohexadecanoyl-sn-glycerol 3-phosphate in the cytosol. isohexadecanoyl-1-acylglycerol-3-phosphate O-acyltransferase (EC 2.3.1.51), encoded by P344_RS02040.
- D-mannose-6-phosphate <-> D-fructose-6-phosphate in the cytosol. D-mannose-6-phosphate aldose-ketose-isomerase (EC 5.3.1.8), encoded by P344_RS00330.
- D-glucose-6-phosphate <-> D-fructose-6-phosphate in the cytosol. D-glucose-6-phosphate aldose-ketose-isomerase (EC 5.3.1.9), encoded by P344_RS01170.
- H+ + Glycerol-3-phosphate + Palmitoyl-CoA -> CoA + 1-hexadecanoyl-sn-glycerol 3-phosphate in the cytosol. glycerol-3-phosphate: acyl-coa acyltransferase (16:0) (EC 2.3.1.15), encoded by P344_RS00745 and P344_RS03935 and P344_RS02655.
- Palmitoyl-CoA + 1-hexadecanoyl-sn-glycerol 3-phosphate -> CoA + 1,2-dihexadecanoyl-sn-glycerol 3-phosphate in the cytosol. palmitoyl-1-acylglycerol-3-phosphate O-acyltransferase (EC 2.3.1.51), encoded by P344_RS02040.
- NAD + Dihydrolipoamide <-> NADH + H+ + Lipoamide in the cytosol. Dihydrolipoamide:NAD+ oxidoreductase (EC 1.8.1.4), encoded by P344_RS01565.
- NADPH + H+ + 6-methyl-3-oxo-heptanoyl-ACP <-> NADP + 6-methyl-3-hydroxy-heptanoyl-ACP in the cytosol. 6-methyl-3-oxo-heptanoyl-ACP:NADP+ oxidoreductase (EC 1.1.1.0), encoded by P344_RS04245.
- H2O + 5-Hydroxyisourate -> CO2 + H+ + Allantoin in the cytosol. rxn04133, no gene assigned.
- NADPH + H+ + 12-methyl-3-oxo-tridecanoyl-ACP <-> NADP + 12-methyl-3-hydroxy-tridecanoyl-ACP in the cytosol. 12-methyl-3-oxo-tridecanoyl-ACP:NADP+ oxidoreductase (EC 1.1.1.0), encoded by P344_RS04245.
- Citrate -> Isocitrate in the cytosol. citrate hydroxymutase (EC 4.2.1.3), no gene assigned.
- CO2 + Succinate + FADH2 -> H2O + FAD + 2-Oxoglutarate + H+ in the cytosol. AKO, no gene assigned.
- H2O + NAD + N2 -> NADH + H+ + Nitrous oxide in the cytosol. Nitrogen:(NAD) oxidoreductase (N2O-forming) (EC 1.7.99.6), no gene assigned.
- O2 + 2-Octaprenyl-6-methoxyphenol -> H2O + 2-Octaprenyl-6-methoxy-1,4-benzoquinone in the cytosol. 2-octaprenyl-6-methoxyphenol hydroxylase, no gene assigned.
- 2 O2 + 2 H+ + CoproporphyrinogenIII -> 2 CO2 + 2 H2O2 + ProtoporphyrinogenIX in the cytosol. coproporphyrinogen oxidase, no gene assigned.
- 2 H2O + NADP + H+ + 2 Citrulline + 2 NO -> NADPH + 3 O2 + 2 L-Arginine in the cytosol. L-Arginine,NADPH:oxygen oxidoreductase (nitric-oxide-forming) (EC 1.14.13.39), no gene assigned.
- Isopentenyldiphosphate + all-trans-Heptaprenyl diphosphate -> PPi + H+ + Farnesylfarnesylgeraniol in the cytosol. rxn12008 (EC 2.5.1.-), no gene assigned.
- NAD + 4-Hydroxy-benzylalcohol -> NADH + H+ + p-Hydroxybenzaldehyde in the cytosol. 4-hydroxy-benzyl-alcohol dehydrogenase, no gene assigned.
- Acetyl-CoA + p-Hydroxybenzaldehyde -> H2O + 4-Coumaroyl-CoA in the cytosol. Enoyl-CoA hydratase/aldolase, no gene assigned.
- Phosphoenolpyruvate + H+ + CDP -> Pyruvate + CTP in the cytosol. CTP:pyruvate 2-O-phosphotransferase (EC 2.7.1.40), no gene assigned.
- Allantoate -> H2O + Allantoin in the cytosol. Allantoin amidohydrolase (EC 3.5.2.5), no gene assigned.
- 2 Hydantoin-propionate -> O2 + 2 H+ + 2 4-Imidazolone-5-propanoate in the cytosol. rxn00050 (EC 1.14.13.-), no gene assigned.
- H2O + Tetradecenoyl-ACP -> HMA in the cytosol. (3R)-3-Hydroxypalmitoyl-[acyl-carrier-protein] hydro-lyase, no gene assigned.
- 2 H2O + 2 Tiglyl-CoA -> O2 + 2 2-Methylbutyryl-CoA in the cytosol. (S)-2-methylbutanoyl-CoA:oxygen 2,3-oxidoreductase (EC 1.3.99.2), no gene assigned.
- 2-Methylbutyryl-CoA + ACP -> CoA + H+ + 2-methylbutyryl-ACP in the cytosol. 2-methylbutanoyl-CoA:[acyl-carrier-protein] transferase (EC 2.3.1.0), no gene assigned.
- Malonyl-acyl-carrierprotein- + 2-methylbutyryl-ACP -> CO2 + ACP + 4-methyl-3-oxo-hexanoyl-ACP in the cytosol. 4-methyl-3-oxo-hexanoyl-ACP:malonyl-[acyl-carrier-protein] C-acyltransferase (decarboxylating) (EC 2.3.1.0), no gene assigned.
- Isovaleryl-CoA + ACP -> CoA + H+ + isovaleryl-ACP in the cytosol. 3-methylbutanoyl-CoA:[acyl-carrier-protein] transferase (EC 2.3.1.0), no gene assigned.
- Malonyl-acyl-carrierprotein- + isovaleryl-ACP -> CO2 + ACP + 5-methyl-3-oxo-hexanoyl-ACP in the cytosol. 3-methylbutanoyl-ACP:malonyl-[acyl-carrier-protein] C-acyltransferase (decarboxylating) (EC 2.3.1.0), no gene assigned.
- NADPH + H+ + 5-methyl-3-oxo-hexanoyl-ACP <-> NADP + 5-methyl-3-hydroxy-hexanoyl-ACP in the cytosol. 5-methyl-3-oxo-hexanoyl-ACP:NADP+ oxidoreductase (EC 1.1.1.0), encoded by P344_RS04245.
- 5-methyl-3-hydroxy-hexanoyl-ACP -> H2O + 5-methyl-trans-hex-2-enoyl-ACP in the cytosol. 5-methyl-3-hydroxy-hexanoyl-ACP hydro-lyase (EC 4.2.1.0), no gene assigned.
- NADPH + H+ + 5-methyl-trans-hex-2-enoyl-ACP -> NADP + 5-methyl-hexanoyl-ACP in the cytosol. 5-methyl-trans-hex-2-enoyl-ACP:NADP+ oxidoreductase (A-specific) (EC 1.3.1.0), no gene assigned.
- Malonyl-acyl-carrierprotein- + 5-methyl-hexanoyl-ACP -> CO2 + ACP + 7-methyl-3-oxo-octanoyl-ACP in the cytosol. 5-methyl-hexanoyl-ACP:malonyl-[acyl-carrier-protein] C-acyltransferase (decarboxylating) (EC 2.3.1.0), no gene assigned.
- NADPH + H+ + 7-methyl-3-oxo-octanoyl-ACP <-> NADP + 7-methyl-3-hydroxy-octanoyl-ACP in the cytosol. 7-methyl-3-oxo-octanoyl-ACP:NADP+ oxidoreductase (EC 1.1.1.0), encoded by P344_RS04245.
- 7-methyl-3-hydroxy-octanoyl-ACP -> H2O + 7-methyl-trans-oct-2-enoyl-ACP in the cytosol. 7-methyl-3-hydroxy-octanoyl-ACP hydro-lyase (EC 4.2.1.0), no gene assigned.
- NADPH + H+ + 7-methyl-trans-oct-2-enoyl-ACP -> NADP + 7-methyl-octanoyl-ACP in the cytosol. 7-methyl-trans-oct-2-enoyl-ACP:NADP+ oxidoreductase (A-specific) (EC 1.3.1.0), no gene assigned.
- Malonyl-acyl-carrierprotein- + 7-methyl-octanoyl-ACP -> CO2 + ACP + 9-methyl-3-oxo-decanoyl-ACP in the cytosol. 7-methyl-octanoyl-ACP:malonyl-[acyl-carrier-protein] C-acyltransferase (decarboxylating) (EC 2.3.1.0), no gene assigned.
- NADPH + H+ + 9-methyl-3-oxo-decanoyl-ACP <-> NADP + 9-methyl-3-hydroxy-decanoyl-ACP in the cytosol. 9-methyl-3-oxo-decanoyl-ACP:NADP+ oxidoreductase (EC 1.1.1.0), encoded by P344_RS04245.
- 9-methyl-3-hydroxy-decanoyl-ACP -> H2O + 9-methyl-trans-dec-2-enoyl-ACP in the cytosol. 9-methyl-3-hydroxy-decanoyl-ACP hydro-lyase (EC 4.2.1.0), no gene assigned.
- NADH + H+ + 9-methyl-trans-dec-2-enoyl-ACP -> NAD + 9-methyl-decanoyl-ACP in the cytosol. 9-methyl-trans-dec-2-enoyl-ACP:NAD+ oxidoreductase (A-specific) (EC 1.3.1.0), no gene assigned.
- Malonyl-acyl-carrierprotein- + 9-methyl-decanoyl-ACP -> CO2 + ACP + 11-methyl-3-oxo-dodecanoyl-ACP in the cytosol. 9-methyl-decanoyl-ACP:malonyl-[acyl-carrier-protein] C-acyltransferase (decarboxylating) (EC 2.3.1.0), no gene assigned.
- NADPH + H+ + 11-methyl-3-oxo-dodecanoyl-ACP <-> NADP + 11-methyl-3-hydroxy-dodecanoyl-ACP in the cytosol. 11-methyl-3-oxo-dodecanoyl-ACP:NADP+ oxidoreductase (EC 1.1.1.0), encoded by P344_RS04245.
- 11-methyl-3-hydroxy-dodecanoyl-ACP -> H2O + 11-methyl-trans-dodec-2-enoyl-ACP in the cytosol. 11-methyl-3-hydroxy-dodecanoyl-ACP hydro-lyase (EC 4.2.1.0), no gene assigned.
- NADH + H+ + 11-methyl-trans-dodec-2-enoyl-ACP -> NAD + 11-methyl-dodecanoyl-ACP in the cytosol. 11-methyl-trans-dodec-2-enoyl-ACP:NAD+ oxidoreductase (A-specific) (EC 1.3.1.0), no gene assigned.
- Malonyl-acyl-carrierprotein- + 11-methyl-dodecanoyl-ACP -> CO2 + ACP + 13-methyl-3-oxo-tetra-decanoyl-ACP in the cytosol. 11-methyl-dodecanoyl-ACP:malonyl-[acyl-carrier-protein] C-acyltransferase (decarboxylating) (EC 2.3.1.0), no gene assigned.
- NADPH + H+ + 13-methyl-3-oxo-tetra-decanoyl-ACP <-> NADP + 13-methyl-3-hydroxy-tetra-decanoyl-ACP in the cytosol. 13-methyl-3-oxo-tetra-decanoyl-ACP:NADP+ oxidoreductase (EC 1.1.1.0), encoded by P344_RS04245.
- 13-methyl-3-hydroxy-tetra-decanoyl-ACP -> H2O + 13-methyl-trans-tetra-dec-2-enoyl-ACP in the cytosol. 13-methyl-3-hydroxy-tetra-decanoyl-ACP hydro-lyase (EC 4.2.1.0), no gene assigned.
- NADH + H+ + 13-methyl-trans-tetra-dec-2-enoyl-ACP -> NAD + 13-methyl-tetra-decanoyl-ACP in the cytosol. 13-methyl-trans-tetra-dec-2-enoyl-ACP:NAD+ oxidoreductase (A-specific) (EC 1.3.1.0), no gene assigned.
- Malonyl-acyl-carrierprotein- + 13-methyl-tetra-decanoyl-ACP -> CO2 + ACP + 15-methyl-3-oxo-hexa-decanoyl-ACP in the cytosol. 13-methyl-tetra-decanoyl-ACP:malonyl-[acyl-carrier-protein] C-acyltransferase (decarboxylating) (EC 2.3.1.0), no gene assigned.
- NADPH + H+ + 15-methyl-3-oxo-hexa-decanoyl-ACP <-> NADP + 15-methyl-3-hydroxy-hexa-decanoyl-ACP in the cytosol. 15-methyl-3-oxo-hexa-decanoyl-ACP:NADP+ oxidoreductase (EC 1.1.1.0), encoded by P344_RS04245.
- 15-methyl-3-hydroxy-hexa-decanoyl-ACP -> H2O + 15-methyl-trans-hexa-dec-2-enoyl-ACP in the cytosol. 15-methyl-3-hydroxy-hexa-decanoyl-ACP hydro-lyase (EC 4.2.1.0), no gene assigned.
- NADPH + H+ + 15-methyl-trans-hexa-dec-2-enoyl-ACP -> NADP + 15-methyl-hexa-decanoyl-ACP in the cytosol. 15-methyl-trans-hexa-dec-2-enoyl-ACP:NADP+ oxidoreductase (A-specific) (EC 1.3.1.0), no gene assigned.
- CoA + 2 H+ + 15-methyl-hexa-decanoyl-ACP -> fa11coa + ACP in the cytosol. 15-methyl-hexa-decanoyl-ACP:[acyl-carrier-protein] transferase (EC 2.3.1.0), no gene assigned.
- Glycerol-3-phosphate + fa11coa -> CoA + 1-isoheptadecanoyl-sn-glycerol 3-phosphate in the cytosol. isoheptadecanoyl-glycerol-3-phosphate O-acyltransferase (EC 2.3.1.15), encoded by P344_RS02655 and P344_RS03935 and P344_RS00745.
- fa11coa + 1-isoheptadecanoyl-sn-glycerol 3-phosphate -> CoA + H+ + 1,2-diisoheptadecanoyl-sn-glycerol 3-phosphate in the cytosol. isoheptadecanoyl-1-acylglycerol-3-phosphate O-acyltransferase (EC 2.3.1.51), encoded by P344_RS02040.
- NADPH + H+ + 4-methyl-3-oxo-hexanoyl-ACP <-> NADP + 4-methyl-3-hydroxy-hexanoyl-ACP in the cytosol. 4-methyl-3-oxo-hexanoyl-ACP:NADP+ oxidoreductase (EC 1.1.1.0), encoded by P344_RS04245.
- 4-methyl-3-hydroxy-hexanoyl-ACP -> H2O + 4-methyl-trans-hex-2-enoyl-ACP in the cytosol. 4-methyl-3-hydroxy-hexanoyl-ACP hydro-lyase (EC 4.2.1.0), no gene assigned.
- NADH + H+ + 4-methyl-trans-hex-2-enoyl-ACP -> NAD + 4-methyl-hexanoyl-ACP in the cytosol. 4-methyl-trans-hex-2-enoyl-ACP:NAD+ oxidoreductase (A-specific) (EC 1.3.1.0), no gene assigned.
- Malonyl-acyl-carrierprotein- + 4-methyl-hexanoyl-ACP -> CO2 + ACP + 6-methyl-3-oxo-octanoyl-ACP in the cytosol. 4-methyl-hexanoyl-ACP:malonyl-[acyl-carrier-protein] C-acyltransferase (decarboxylating) (EC 2.3.1.0), no gene assigned.
- NADPH + H+ + 6-methyl-3-oxo-octanoyl-ACP <-> NADP + 6-methyl-3-hydroxy-octanoyl-ACP in the cytosol. 6-methyl-3-oxo-octanoyl-ACP:NADP+ oxidoreductase (EC 1.1.1.0), encoded by P344_RS04245.
- 6-methyl-3-hydroxy-octanoyl-ACP -> H2O + 6-methyl-trans-oct-2-enoyl-ACP in the cytosol. 6-methyl-3-hydroxy-octanoyl-ACP hydro-lyase (EC 4.2.1.0), no gene assigned.
- NADH + H+ + 6-methyl-trans-oct-2-enoyl-ACP -> NAD + 6-methyl-octanoyl-ACP in the cytosol. 6-methyl-trans-oct-2-enoyl-ACP:NAD+ oxidoreductase (A-specific) (EC 1.3.1.0), no gene assigned.
- Malonyl-acyl-carrierprotein- + 6-methyl-octanoyl-ACP -> CO2 + ACP + 8-methyl-3-oxo-decanoyl-ACP in the cytosol. 6-methyl-octanoyl-ACP:malonyl-[acyl-carrier-protein] C-acyltransferase (decarboxylating) (EC 2.3.1.0), no gene assigned.
- NADPH + H+ + 8-methyl-3-oxo-decanoyl-ACP <-> NADP + 8-methyl-3-hydroxy-decanoyl-ACP in the cytosol. 8-methyl-3-oxo-decanoyl-ACP:NADP+ oxidoreductase (EC 1.1.1.0), encoded by P344_RS04245.
- 8-methyl-3-hydroxy-decanoyl-ACP -> H2O + 8-methyl-trans-dec-2-enoyl-ACP in the cytosol. 8-methyl-3-hydroxy-decanoyl-ACP hydro-lyase (EC 4.2.1.0), no gene assigned.
- NADH + H+ + 8-methyl-trans-dec-2-enoyl-ACP -> NAD + 8-methyl-decanoyl-ACP in the cytosol. 8-methyl-trans-dec-2-enoyl-ACP:NAD+ oxidoreductase (A-specific) (EC 1.3.1.0), no gene assigned.
- Malonyl-acyl-carrierprotein- + 8-methyl-decanoyl-ACP -> CO2 + ACP + 10-methyl-3-oxo-dodecanoyl-ACP in the cytosol. 8-methyl-decanoyl-ACP:malonyl-[acyl-carrier-protein] C-acyltransferase (decarboxylating) (EC 2.3.1.0), no gene assigned.
- NADPH + H+ + 10-methyl-3-oxo-dodecanoyl-ACP <-> NADP + 10-methyl-3-hydroxy-dodecanoyl-ACP in the cytosol. 10-methyl-3-oxo-dodecanoyl-ACP:NADP+ oxidoreductase (EC 1.1.1.0), encoded by P344_RS04245.
- 10-methyl-3-hydroxy-dodecanoyl-ACP -> H2O + 10-methyl-trans-dodec-2-enoyl-ACP in the cytosol. 10-methyl-3-hydroxy-dodecanoyl-ACP hydro-lyase (EC 4.2.1.0), no gene assigned.
- NADPH + H+ + 10-methyl-trans-dodec-2-enoyl-ACP -> NADP + 10-methyl-dodecanoyl-ACP in the cytosol. 10-methyl-trans-dodec-2-enoyl-ACP:NADP+ oxidoreductase (A-specific) (EC 1.3.1.0), no gene assigned.
- Malonyl-acyl-carrierprotein- + 10-methyl-dodecanoyl-ACP -> CO2 + ACP + 12-methyl-3-oxo-tetra-decanoyl-ACP in the cytosol. 10-methyl-dodecanoyl-ACP:malonyl-[acyl-carrier-protein] C-acyltransferase (decarboxylating) (EC 2.3.1.0), no gene assigned.
- NADPH + H+ + 12-methyl-3-oxo-tetra-decanoyl-ACP <-> NADP + 12-methyl-3-hydroxy-tetra-decanoyl-ACP in the cytosol. 12-methyl-3-oxo-tetra-decanoyl-ACP:NADP+ oxidoreductase (EC 1.1.1.0), encoded by P344_RS04245.
- 12-methyl-3-hydroxy-tetra-decanoyl-ACP -> H2O + 12-methyl-trans-tetra-dec-2-enoyl-ACP in the cytosol. 12-methyl-3-hydroxy-tetra-decanoyl-ACP hydro-lyase (EC 4.2.1.0), no gene assigned.
- NADH + H+ + 12-methyl-trans-tetra-dec-2-enoyl-ACP -> NAD + 12-methyl-tetra-decanoyl-ACP in the cytosol. 12-methyl-trans-tetra-dec-2-enoyl-ACP:NAD+ oxidoreductase (A-specific) (EC 1.3.1.0), no gene assigned.
- Malonyl-acyl-carrierprotein- + 12-methyl-tetra-decanoyl-ACP -> CO2 + ACP + 14-methyl-3-oxo-hexa-decanoyl-ACP in the cytosol. 12-methyl-tetra-decanoyl-ACP:malonyl-[acyl-carrier-protein] C-acyltransferase (decarboxylating) (EC 2.3.1.0), no gene assigned.
- NADPH + H+ + 14-methyl-3-oxo-hexa-decanoyl-ACP <-> NADP + 14-methyl-3-hydroxy-hexa-decanoyl-ACP in the cytosol. 14-methyl-3-oxo-hexa-decanoyl-ACP:NADP+ oxidoreductase (EC 1.1.1.0), encoded by P344_RS04245.
- 14-methyl-3-hydroxy-hexa-decanoyl-ACP -> H2O + 14-methyl-trans-hexa-dec-2-enoyl-ACP in the cytosol. 14-methyl-3-hydroxy-hexa-decanoyl-ACP hydro-lyase (EC 4.2.1.0), no gene assigned.
- NADPH + H+ + 14-methyl-trans-hexa-dec-2-enoyl-ACP -> NADP + 14-methyl-hexa-decanoyl-ACP in the cytosol. 14-methyl-trans-hexa-dec-2-enoyl-ACP:NADP+ oxidoreductase (A-specific) (EC 1.3.1.0), no gene assigned.
- CoA + 2 H+ + 14-methyl-hexa-decanoyl-ACP -> fa12coa + ACP in the cytosol. 14-methyl-hexa-decanoyl-ACP:[acyl-carrier-protein] transferase (EC 2.3.1.0), no gene assigned.
- fa12coa + 1-anteisoheptadecanoyl-sn-glycerol 3-phosphate -> CoA + H+ + 1,2-dianteisoheptadecanoyl-sn-glycerol 3-phosphate in the cytosol. anteisoheptadecanoyl-1-acylglycerol-3-phosphate O-acyltransferase (EC 2.3.1.51), encoded by P344_RS02040.
- Glycerol-3-phosphate + fa12coa -> CoA + 1-anteisoheptadecanoyl-sn-glycerol 3-phosphate in the cytosol. anteisoheptadecanoyl-glycerol-3-phosphate O-acyltransferase (EC 2.3.1.15), encoded by P344_RS03935 and P344_RS00745 and P344_RS02655.
- H2O + AIR -> 0.5 O2 + Phosphate + H+ + Glycolaldehyde + Toxopyrimidine in the cytosol. 4-amino-5-hydroxymethyl-2-methylpyrimidine synthetase, no gene assigned.
- NADPH + NH3 + Oxaloacetate + H+ -> H2O + NADP + L-Aspartate in the cytosol. L-aspartate:NADP+ oxidoreductase (deaminating) (EC 1.4.1.21), no gene assigned.
- NADH + L-Serine + H+ + Tetrahydropteroyltri-L-glutamate -> H2O + NAD + Glycine + 5-Methyltetrahydropteroyltri-L-glutamate in the cytosol. 5-methyltetrahydropteroyltri-l-glutamate synthesis, no gene assigned.
- S-Adenosyl-homocysteine + H+ + 5-Methyltetrahydropteroyltri-L-glutamate -> S-Adenosyl-L-methionine + Tetrahydropteroyltri-L-glutamate in the cytosol. Methyltransferase (EC 2.1.1.-), no gene assigned.

Genes: P344_RS03910, P344_RS00015, P344_RS02665, P344_RS00005, P344_RS01470, P344_RS02055, P344_RS04310, P344_RS00035, P344_RS04800, P344_RS02675, P344_RS01160, P344_RS00010, P344_RS04430, P344_RS02050, P344_RS00020, P344_RS03885, P344_RS00050, P344_RS00620, P344_RS00160, P344_RS05165, P344_RS01430, P344_RS06130, P344_RS04045, P344_RS02465, P344_RS04815, P344_RS05105, P344_RS04240, P344_RS00745, P344_RS03935, P344_RS02655, P344_RS03925, P344_RS03640, P344_RS02040, P344_RS04245, P344_RS05620, P344_RS00860, P344_RS04125, P344_RS01420, P344_RS00750, P344_RS00285, P344_RS04750, P344_RS03880, P344_RS05750, P344_RS04635, P344_RS01410, P344_RS01030, P344_RS01310, P344_RS01360, P344_RS00905, P344_RS00165, P344_RS00025, P344_RS02690, P344_RS00895, P344_RS04115, P344_RS01265, P344_RS01305, P344_RS05410, P344_RS01370, P344_RS01330, P344_RS01300, P344_RS00140, P344_RS01505, P344_RS05550, P344_RS03245, P344_RS01325, P344_RS00155, P344_RS05545, P344_RS04745, P344_RS03675, P344_RS02155, P344_RS01290, P344_RS01340, P344_RS05250, P344_RS02615, P344_RS03445, P344_RS01345, P344_RS01295, P344_RS01415, P344_RS03250, P344_RS04450, P344_RS00295, P344_RS05160, P344_RS01985, P344_RS03325, P344_RS02400, P344_RS01380, P344_RS04565, P344_RS01405, P344_RS03530, P344_RS01355, P344_RS01385, P344_RS03405, P344_RS05150, P344_RS05405, P344_RS05035, P344_RS00300, P344_RS01365, P344_RS01320, P344_RS01375, P344_RS01315, P344_RS05005, P344_RS01350, P344_RS00845, P344_RS05155, P344_RS03300, P344_RS03440, P344_RS02610, P344_RS04380, P344_RS01935, P344_RS04765, P344_RS00195, P344_RS01425, P344_RS00060, P344_RS03365, P344_RS00330, P344_RS01170, P344_RS01565, P344_RS05625